Lactobacillus paracasei subsp. paracasei Lpp230 (Tjmoutinho/Lactobacillus): Reactions with no subsystem (part 2 of 2)
Organism: Lacticaseibacillus paracasei subsp. paracasei Lpp230
294 reactions and 228 genes.

reaction | equation | compartment | EC | gene rule | PMID
rxn06759_c: rxn06759 | CMP-N-acetylneuraminate + GM1 ⇌ CMP + H+ + GD1b | cytosol | 2.4.99.8 | 1256219_._3_._peg_._1681 | -
rxn05814_c: ATP:nucleoside-phosphate phosphotransferase | ATP + Nucleoside phosphate ⇌ ADP + NDP | cytosol | 2.7.4.4 | 1256219_._3_._peg_._1688 | -
rxn10317_c: myristoyl-lipoteichoic acid synthesis (n=24), unlinked, D-alanine substituted | 24 ATP + 24 D-Alanine + Myristoyllipoteichoic acid (n=24), linked, unsubstituted → 24 PPi + 24 AMP + 50 H+ + Myristoyllipoteichoic acid (n=24), linked, D-alanine substituted | cytosol | - | 1256219_._3_._peg_._1566 | -
rxn08296_c: diacylglycerol kinase (n-C14:1) | ATP + 1,2-Diacyl-sn-glycerol ditetradec-7-enoyl ⇌ ADP + 1,2-ditetradec-7-enoyl-sn-glycerol 3-phosphate | cytosol | 2.7.1.107 | 1256219_._3_._peg_._623 | -
rxn08308_c: CDP-diacylglycerol synthetase (n-C14:1) | CTP + 1,2-ditetradec-7-enoyl-sn-glycerol 3-phosphate ⇌ PPi + H+ + CDP-1,2-ditetradec-7-enoylglycerol | cytosol | 2.7.7.41 | 1256219_._3_._peg_._1276 | -
rxn05733_c: O3-acetyl-L-serine:thiosulfate 2-amino-2-carboxyethyltransferase (reducing, L-cysteine-forming) | H2S2O3 + O-Acetyl-L-serine + trdrd → Acetate + H+ + Sulfite + L-Cysteine + trdox | cytosol | 2.5.1.47, 2.5.1.49 | 1256219_._3_._peg_._1187 or 1256219_._3_._peg_._2208 | -
rxn00265_c: citrate oxaloacetate-lyase (forming acetate from the pro-S carboxymethyl group of citrate) | Citrate ⇌ Acetate + Oxaloacetate | cytosol | 4.1.3.6 | 1256219_._3_._peg_._2365 or 1256219_._3_._peg_._2366 or 1256219_._3_._peg_._2364 | -
rxn02687_c: rxn02687 | NAD + (R)-Mandelate ⇌ NADH + H+ + Benzoylformate | cytosol | 1.1.1.379, 1.2.1.- | 1256219_._3_._peg_._2665 | -
rxn05413_c: 4-methyl-pentanoyl-ACP:malonyl-[acyl-carrier-protein] C-acyltransferase (decarboxylating) | Malonyl-acyl-carrierprotein- + 4-methyl-pentanoyl-ACP → CO2 + ACP + 6-methyl-3-oxo-heptanoyl-ACP | cytosol | 2.3.1.0 | 1256219_._3_._peg_._603 and 1256219_._3_._peg_._609 | -
rxn02703_c: ATP:sedoheptulose 1-phosphotransferase | ATP + Volemulose ⇌ ADP + Sedoheptulose 1-phosphate | cytosol | 2.7.1.3 | 1256219_._3_._peg_._2313 | -
rxn08521_c: reduced-riboflavin:NAD+ oxidoreductase | NADH + 2 H+ + Riboflavin ⇌ NAD + Reduced riboflavin | cytosol | 1.5.1.30, 1.5.1.41 | 1256219_._3_._peg_._1678 | -
rxn02113_c: 2-Acetolactate carboxy-lyase | H+ + ALCTT → CO2 + ACTN | cytosol | 4.1.1.5 | 1256219_._3_._peg_._2027 or 1256219_._3_._peg_._2028 | -
rxn10060_c: NAD kinase (dTTP) | NAD + TTP ⇌ NADP + H+ + dTDP | cytosol | 2.7.1.23 | 1256219_._3_._peg_._1364 | -
rxn12638_c: methionyl aminopeptidase | H2O + gly-pro-L → Glycine + L-Proline | cytosol | - | 1256219_._3_._peg_._1063 or (1256219_._3_._peg_._14 or 1256219_._3_._peg_._1673) | -
rxn05248_c: FACOAL150(anteiso) | ATP + CoA + fa4 → PPi + AMP + fa4coa | cytosol | 6.2.1.3 | 1256219_._3_._peg_._1885 | -
rxn08792_c: lactate oxidation | L-Lactate + Ubiquinone-8 → Pyruvate + Ubiquinol-8 | cytosol | 1.1.2.3 | 1256219_._3_._peg_._1816 or 1256219_._3_._peg_._530 or 1256219_._3_._peg_._591 or 1256219_._3_._peg_._856 | -
rxn02185_c: 2-Acetolactate pyruvate-lyase (carboxylating) | TPP + ALCTT ⇌ Pyruvate + 2-Hydroxyethyl-ThPP | cytosol | 2.2.1.6 | 1256219_._3_._peg_._2029 | -
rxn05417_c: 6-methyl-heptanoyl-ACP:malonyl-[acyl-carrier-protein] C-acyltransferase (decarboxylating) | Malonyl-acyl-carrierprotein- + 6-methyl-heptanoyl-ACP → CO2 + ACP + 8-methyl-3-oxo-nonanoyl-ACP | cytosol | 2.3.1.0 | 1256219_._3_._peg_._603 and 1256219_._3_._peg_._609 | -
rxn10256_c: isopentadecanoyl-Diacylglycerol kinase | ATP + 1,2-Diisopentadecanoyl-sn-glycerol ⇌ ADP + 1,2-diisopentadecanoyl-sn-glycerol 3-phosphate | cytosol | 2.7.1.107 | 1256219_._3_._peg_._623 | -
rxn10223_c: isopentadecanoyl-phosphatidate cytidylyltransferase | CTP + 1,2-diisopentadecanoyl-sn-glycerol 3-phosphate ⇌ PPi + H+ + CDP-1,2-diisopentadecanoylglycerol | cytosol | 2.7.7.41 | 1256219_._3_._peg_._1276 | -
rxn03848_c: Biuret amidohydrolase | H2O + H+ + Biuret ⇌ CO2 + NH3 + Urea | cytosol | 3.5.1.84 | 1256219_._3_._peg_._862 | -
rxn00798_c: D-ribose aldose-ketose-isomerase | D-Ribose ⇌ D-Ribulose | cytosol | 5.3.1.20 | 1256219_._3_._peg_._2682 | -
rxn08300_c: diacylglycerol kinase (n-C18:1) | ATP + 1,2-Diacyl-sn-glycerol dioctadec-11-enoyl ⇌ ADP + 1,2-dioctadec-11-enoyl-sn-glycerol 3-phosphate | cytosol | 2.7.1.107 | 1256219_._3_._peg_._623 | -
rxn08312_c: CDP-diacylglycerol synthetase (n-C18:1) | CTP + 1,2-dioctadec-11-enoyl-sn-glycerol 3-phosphate ⇌ PPi + H+ + CDP-1,2-dioctadec-11-enoylglycerol | cytosol | 2.7.7.41 | 1256219_._3_._peg_._1276 | -
rxn08297_c: diacylglycerol kinase (n-C16:0) | ATP + 1,2-Diacyl-sn-glycerol dihexadecanoyl ⇌ ADP + 1,2-dihexadecanoyl-sn-glycerol 3-phosphate | cytosol | 2.7.1.107 | 1256219_._3_._peg_._623 | -
rxn08309_c: CDP-diacylglycerol synthetase (n-C16:0) | CTP + 1,2-dihexadecanoyl-sn-glycerol 3-phosphate ⇌ PPi + H+ + CDP-1,2-dihexadecanoylglycerol | cytosol | 2.7.7.41 | 1256219_._3_._peg_._1276 | -
rxn10322_c: isopentadecanoyl-lipoteichoic acid synthesis (n=24), unlinked, D-alanine substituted | 24 ATP + 24 D-Alanine + Isopentadecanoyllipoteichoic acid (n=24), linked, unsubstituted → 24 PPi + 24 AMP + 48 H+ + Isopentadecanoyllipoteichoic acid (n=24), linked, D-alanine substituted | cytosol | - | 1256219_._3_._peg_._1566 | -
rxn03406_c: Undecaprenyl-diphospho-N-acetylmuramoyl-(N-acetylglucosamine)- | ATP + NH3 + Undecaprenyl-diphospho-N-acetylmuramoyl-(N-acetylglucosamine)-L-alanyl-D-glutamyl-L-lysyl-D-alanyl-D-alanine → ADP + Phosphate + H+ + Undecaprenyl-diphospho-N-acetylmuramoyl-(N-acetylglucosamine)-L-alanyl-D-glutaminyl-L-lysyl-D-alanyl-D-alanine | cytosol | 6.3.1.2 | 1256219_._3_._peg_._1665 | -
rxn09562_c: guanylate kinase (GMP:dATP) | H+ + dATP + GMP ⇌ GDP + dADP | cytosol | - | 1256219_._3_._peg_._1688 | -
rxn03282_c: rxn03282 | NAD + 5beta-Cholestane-3alpha,7alpha,26-triol ⇌ NADH + H+ + 3alpha,7alpha-Dihydroxy-5beta-cholestan-26-al | cytosol | 1.1.1.1 | 1256219_._3_._peg_._1591 or 1256219_._3_._peg_._373 or 1256219_._3_._peg_._408 | -
rxn01259_c: Isomaltose 6-alpha-D-glucanohydrolase | H2O + Brachiose → 2 D-Glucose | cytosol | 3.2.1.10 | 1256219_._3_._peg_._1244 or 1256219_._3_._peg_._1604 | -
rxn13784_c: RNA transcription | → RNA transcription | cytosol | - | 1256219_._3_._peg_._1021 and 1256219_._3_._peg_._1271 and 1256219_._3_._peg_._1911 and 1256219_._3_._peg_._1945 and 1256219_._3_._peg_._1946 and 1256219_._3_._peg_._2763 and 1256219_._3_._peg_._2858 and 1256219_._3_._peg_._2859 and 1256219_._3_._peg_._632 | -
rxn02584_c: N-Methylhexanamide amidohydrolase | H2O + N-Methylhexanamide ⇌ Methanamine + Hexanoate | cytosol | 3.5.1.39 | 1256219_._3_._peg_._1344 | -
rxn06181_c: ATP:[protein]-L-tyrosine O-phosphotransferase (receptor-type) | ATP + Protein tyrosine ⇌ ADP + Protein tyrosine phosphate | cytosol | 2.7.10.1, 2.7.10.2, 2.7.12.1 | 1256219_._3_._peg_._107 | -
rxn02379_c: alpha-D-Hexose 1-phosphate 1,6-phosphomutase | alpha-D-Hexose 1-phosphate ⇌ alpha-D-Hexose 6-phosphate | cytosol | 5.4.2.2 | 1256219_._3_._peg_._1241 | -
rxn01133_c: Acetyl-CoA:maltose O-acetyltransferase | Acetyl-CoA + Maltose → CoA + Acetyl-maltose | cytosol | 2.3.1.79 | 1256219_._3_._peg_._298 | -
rxn10321_c: isotetradecanoyl-lipoteichoic acid synthesis (n=24), unlinked, D-alanine substituted | 24 ATP + 24 D-Alanine + Isotetradecanoyllipoteichoic acid (n=24), linked, unsubstituted → 24 PPi + 24 AMP + 48 H+ + Isotetradecanoyllipoteichoic acid (n=24), linked, D-alanine substituted | cytosol | - | 1256219_._3_._peg_._1566 | -
rxn12643_c: aminopeptidase | H2O + Ala-Leu → L-Alanine + L-Leucine | cytosol | 3.4.13.18 | 1256219_._3_._peg_._1063 or (1256219_._3_._peg_._14 or 1256219_._3_._peg_._1673) | -
rxn05872_c: Secondary_alcohol:NAD+ oxidoreductase | NAD + Secondary alcohol ⇌ NADH + H+ + Ketone | cytosol | 1.1.1.1 | 1256219_._3_._peg_._1591 or 1256219_._3_._peg_._373 or 1256219_._3_._peg_._408 | -
rxn10299_c: myristoyl-lipoteichoic acid synthesis (n=24), linked, glucose substituted | 24 UDP-glucose + Myristoyllipoteichoic acid (n=24), linked, unsubstituted ⇌ 24 UDP + Myristoyllipoteichoic acid (n=24), linked, glucose substituted | cytosol | 2.4.1.52 | 1256219_._3_._peg_._1375 or 1256219_._3_._peg_._1376 or 1256219_._3_._peg_._2253 or 1256219_._3_._peg_._2254 | -
rxn05251_c: FACOAL170(anteiso) | ATP + CoA + fa12 → PPi + AMP + fa12coa | cytosol | 6.2.1.3 | 1256219_._3_._peg_._1885 | -
rxn13782_c: Protein biosynthesis | → Protein biosynthesis | cytosol | - | (1256219_._3_._peg_._1357 or 1256219_._3_._peg_._2096) and (1256219_._3_._peg_._534 or 1256219_._3_._peg_._535) and (1256219_._3_._peg_._598 or 1256219_._3_._peg_._599) and 1256219_._3_._peg_._1029 and 1256219_._3_._peg_._1033 and 1256219_._3_._peg_._1192 and 1256219_._3_._peg_._1281 and 1256219_._3_._peg_._1383 and 1256219_._3_._peg_._1436 and 1256219_._3_._peg_._1581 and 1256219_._3_._peg_._1658 and 1256219_._3_._peg_._1670 and 1256219_._3_._peg_._1672 and 1256219_._3_._peg_._1752 and 1256219_._3_._peg_._182 and 1256219_._3_._peg_._183 and 1256219_._3_._peg_._1844 and 1256219_._3_._peg_._1851 and 1256219_._3_._peg_._1897 and 1256219_._3_._peg_._1898 and 1256219_._3_._peg_._1910 and 1256219_._3_._peg_._1912 and 1256219_._3_._peg_._1913 and 1256219_._3_._peg_._1917 and 1256219_._3_._peg_._1918 and 1256219_._3_._peg_._1919 and 1256219_._3_._peg_._1920 and 1256219_._3_._peg_._1921 and 1256219_._3_._peg_._1922 and 1256219_._3_._peg_._1923 and 1256219_._3_._peg_._1924 and 1256219_._3_._peg_._1925 and 1256219_._3_._peg_._1926 and 1256219_._3_._peg_._1927 and 1256219_._3_._peg_._1928 and 1256219_._3_._peg_._1929 and 1256219_._3_._peg_._1930 and 1256219_._3_._peg_._1931 and 1256219_._3_._peg_._1932 and 1256219_._3_._peg_._1933 and 1256219_._3_._peg_._1934 and 1256219_._3_._peg_._1935 and 1256219_._3_._peg_._1936 and 1256219_._3_._peg_._1941 and 1256219_._3_._peg_._1942 and 1256219_._3_._peg_._2022 and 1256219_._3_._peg_._2036 and 1256219_._3_._peg_._2060 and 1256219_._3_._peg_._2064 and 1256219_._3_._peg_._2109 and 1256219_._3_._peg_._2160 and 1256219_._3_._peg_._2380 and 1256219_._3_._peg_._2418 and 1256219_._3_._peg_._2419 and 1256219_._3_._peg_._2420 and 1256219_._3_._peg_._2657 and 1256219_._3_._peg_._2750 and 1256219_._3_._peg_._2752 and 1256219_._3_._peg_._2762 and 1256219_._3_._peg_._319 and 1256219_._3_._peg_._324 and 1256219_._3_._peg_._325 and 1256219_._3_._peg_._570 and 1256219_._3_._peg_._614 and 1256219_._3_._peg_._629 and 1256219_._3_._peg_._630 and 1256219_._3_._peg_._77 and 1256219_._3_._peg_._819 and 1256219_._3_._peg_._824 and 1256219_._3_._peg_._840 and 1256219_._3_._peg_._841 and 1256219_._3_._peg_._988 and 1256219_._3_._peg_._995 | -
rxn00546_c: D-Mannitol-1-phosphate:NAD+ 5-oxidoreductase | NAD + D-mannitol-1-phosphate ⇌ NADH + H+ + D-fructose-6-phosphate | cytosol | 1.1.1.17 | (1256219_._3_._peg_._2787 or 1256219_._3_._peg_._680) or (1256219_._3_._peg_._2787 or 1256219_._3_._peg_._680) | -
rxn00557_c: ITP:D-fructose-6-phosphate 1-phosphotransferase | ITP + D-fructose-6-phosphate ⇌ H+ + IDP + D-fructose-1,6-bisphosphate | cytosol | 2.7.1.11 | 1256219_._3_._peg_._125 | -
rxn00556_c: UTP:D-fructose-6-phosphate 1-phosphotransferase | UTP + D-fructose-6-phosphate ⇌ UDP + H+ + D-fructose-1,6-bisphosphate | cytosol | 2.7.1.11 | 1256219_._3_._peg_._125 | -
rxn04043_c: ADP:D-fructose-6-phosphate 1-phosphotransferase | ADP + D-fructose-6-phosphate ⇌ AMP + 2 H+ + D-fructose-1,6-bisphosphate | cytosol | 2.7.1.146 | 1256219_._3_._peg_._1476 | -
rxn00554_c: CTP:D-fructose-6-phosphate 1-phosphotransferase | CTP + D-fructose-6-phosphate ⇌ H+ + CDP + D-fructose-1,6-bisphosphate | cytosol | 2.7.1.11 | 1256219_._3_._peg_._125 | -
rxn00559_c: D-mannose-6-phosphate aldose-ketose-isomerase | D-mannose-6-phosphate ⇌ D-fructose-6-phosphate | cytosol | 5.3.1.8 | 1256219_._3_._peg_._25 | -
rxn00558_c: D-glucose-6-phosphate aldose-ketose-isomerase | D-glucose-6-phosphate ⇌ D-fructose-6-phosphate | cytosol | 5.3.1.9 | 1256219_._3_._peg_._1129 or 1256219_._3_._peg_._899 or 1256219_._3_._peg_._900 | -
rxn05429_c: 12-methyl-tridecanoyl-ACP:malonyl-[acyl-carrier-protein] C-acyltransferase (decarboxylating) | Malonyl-acyl-carrierprotein- + 12-methyl-tridecanoyl-ACP → CO2 + ACP + 14-methyl-3-oxo-pentadecanoyl-ACP | cytosol | 2.3.1.0 | 1256219_._3_._peg_._603 and 1256219_._3_._peg_._609 | -
rxn10258_c: isohexadecanoyl-Diacylglycerol kinase | ATP + 1,2-Diisohexadecanoyl-sn-glycerol ⇌ ADP + 1,2-diisohexadecanoyl-sn-glycerol 3-phosphate | cytosol | 2.7.1.107 | 1256219_._3_._peg_._623 | -
rxn10225_c: isohexadecanoyl-phosphatidate cytidylyltransferase | CTP + 1,2-diisohexadecanoyl-sn-glycerol 3-phosphate ⇌ PPi + H+ + CDP-1,2-diisohexadecanoylglycerol | cytosol | 2.7.7.41 | 1256219_._3_._peg_._1276 | -
rxn10316_c: palmitoyl-lipoteichoic acid synthesis (n=24), unlinked, D-alanine substituted | 24 ATP + 24 D-Alanine + Palmitoyllipoteichoic acid (n=24), linked, unsubstituted → 24 PPi + 24 AMP + 48 H+ + Palmitoyllipoteichoic acid (n=24), linked, D-alanine substituted | cytosol | - | 1256219_._3_._peg_._1566 | -
rxn10324_c: isohexadecanoyl-lipoteichoic acid synthesis (n=24), unlinked, D-alanine substituted | 24 ATP + 24 D-Alanine + Isohexadecanoyllipoteichoic acid (n=24), linked, unsubstituted → 24 PPi + 24 AMP + 48 H+ + Isohexadecanoyllipoteichoic acid (n=24), linked, D-alanine substituted | cytosol | - | 1256219_._3_._peg_._1566 | -
rxn09450_c: fatty-acid--CoA ligase (hexadecenoate), peroxisomal | ATP + CoA + hexadecenoate → PPi + AMP + Hexadecenoyl-CoA | cytosol | - | 1256219_._3_._peg_._1885 | -
rxn09989_c: Maltodextrin glucosidase (dextrin) | 5 H2O + Dextrin → 6 D-Glucose | cytosol | - | 1256219_._3_._peg_._1244 or 1256219_._3_._peg_._1604 | -
rxn10305_c: anteisopentadecanoyl-lipoteichoic acid synthesis (n=24), linked, glucose substituted | 24 UDP-glucose + Anteisopentadecanoyllipoteichoic acid (n=24), linked, unsubstituted ⇌ 24 UDP + Anteisopentadecanoyllipoteichoic acid (n=24), linked, glucose substituted | cytosol | 2.4.1.52 | 1256219_._3_._peg_._1375 or 1256219_._3_._peg_._1376 or 1256219_._3_._peg_._2253 or 1256219_._3_._peg_._2254 | -
rxn02737_c: UDPglucosamine 4-epimerase | UDP-glucosamine ⇌ UDP-galactosamine | cytosol | 5.1.3.16 | 1256219_._3_._peg_._1773 or 1256219_._3_._peg_._2147 | -
rxn08025_c: Arbutin 6-phosphate glucohydrolase | H2O + Arbutin-6P ⇌ D-glucose-6-phosphate + Quinol | cytosol | 3.2.1.86 | 1256219_._3_._peg_._1619 or 1256219_._3_._peg_._1732 or 1256219_._3_._peg_._2184 or 1256219_._3_._peg_._2223 or 1256219_._3_._peg_._868 | -
rxn09992_c: 6-phospho-beta-glucosidase | H2O + Salicin-6P → D-glucose-6-phosphate + Saligenin | cytosol | - | 1256219_._3_._peg_._1619 or 1256219_._3_._peg_._1732 or 1256219_._3_._peg_._2184 or 1256219_._3_._peg_._2223 or 1256219_._3_._peg_._868 | -
rxn01754_c: ATP:erythritol 4-phosphotransferase | ATP + Phycite ⇌ ADP + D-Erythritol 4-phosphate | cytosol | 2.7.1.27 | 1256219_._3_._peg_._1628 or 1256219_._3_._peg_._1777 | -
rxn05460_c: 3-Oxooctodecanoyl-ACP:malonyl-[acyl-carrier-protein] C-acyltransferase (decarboxylating) | hexadecanoyl-acp + Malonyl-acyl-carrierprotein- → CO2 + ACP + 3-Oxooctodecanoyl-ACP | cytosol | 2.3.1.0 | 1256219_._3_._peg_._603 and 1256219_._3_._peg_._609 | -
rxn04132_c: rxn04132 | H2O + 5-Hydroxyisourate → CO2 + H+ + (R)-Allantoin | cytosol | - | - | -
rxn08793_c: L-Lactate dehydrogenase (menaquinone) | L-Lactate + Menaquinone 8 → Pyruvate + Menaquinol 8 | cytosol | 1.1.2.3 | 1256219_._3_._peg_._1816 or 1256219_._3_._peg_._530 or 1256219_._3_._peg_._591 or 1256219_._3_._peg_._856 | -
rxn02576_c: ATP:viomycin O-phosphotransferase | ATP + Viomycin ⇌ ADP + H+ + O-Phosphoviomycin | cytosol | 2.7.1.103 | 1256219_._3_._peg_._623 | -
rxn10257_c: anteisopentadecanoyl-Diacylglycerol kinase | ATP + 1,2-Dianteisopentadecanoyl-sn-glycerol ⇌ ADP + 1,2-dianteisopentadecanoyl-sn-glycerol 3-phosphate | cytosol | 2.7.1.107 | 1256219_._3_._peg_._623 | -
rxn10224_c: anteisopentadecanoyl-phosphatidate cytidylyltransferase | CTP + 1,2-dianteisopentadecanoyl-sn-glycerol 3-phosphate ⇌ PPi + H+ + CDP-1,2-dianteisopentadecanoylglycerol | cytosol | 2.7.7.41 | 1256219_._3_._peg_._1276 | -
rxn10323_c: anteisopentadecanoyl-lipoteichoic acid synthesis (n=24), unlinked, D-alanine substituted | 24 ATP + 24 D-Alanine + Anteisopentadecanoyllipoteichoic acid (n=24), linked, unsubstituted → 24 PPi + 24 AMP + 47 H+ + Anteisopentadecanoyllipoteichoic acid (n=24), linked, D-alanine substituted | cytosol | - | 1256219_._3_._peg_._1566 | -
rxn03378_c: Se-Adenosylselenohomocysteine hydrolase | H2O + Se-Adenosylselenohomocysteine ⇌ Adenosine + Selenohomocysteine | cytosol | 3.3.1.1 | 1256219_._3_._peg_._474 | -
rxn06197_c: ATP:protein-L-histidine N(pi)-phosphotransferase | ATP + Protein histidine ⇌ ADP + H+ + Protein N-pros-phosphohistidine | cytosol | 2.7.13.1 | 1256219_._3_._peg_._1099 or 1256219_._3_._peg_._2606 | -
rxn05247_c: FACOAL140(ISO) | ATP + CoA + fa1 → PPi + AMP + fa1coa | cytosol | 6.2.1.3 | 1256219_._3_._peg_._1885 | -
rxn10303_c: isotetradecanoyl-lipoteichoic acid synthesis (n=24), linked, glucose substituted | 24 UDP-glucose + Isotetradecanoyllipoteichoic acid (n=24), linked, unsubstituted ⇌ 24 UDP + Isotetradecanoyllipoteichoic acid (n=24), linked, glucose substituted | cytosol | 2.4.1.52 | 1256219_._3_._peg_._1375 or 1256219_._3_._peg_._1376 or 1256219_._3_._peg_._2253 or 1256219_._3_._peg_._2254 | -
rxn06750_c: rxn06750 | CMP-N-acetylneuraminate + GM2 ⇌ CMP + H+ + GD2 | cytosol | 2.4.99.8 | 1256219_._3_._peg_._1681 | -
rxn03892_c: PPTT | Isopentenyldiphosphate + pendp → PPi + H+ + all-trans-Hexaprenyl diphosphate | cytosol | 2.5.1.-, 2.5.1.33 | (1256219_._3_._peg_._1098 or 1256219_._3_._peg_._2071 or 1256219_._3_._peg_._2072) or 1256219_._3_._peg_._2073 | -
rxn03891_c: trans-hexaprenyltranstransferase | Isopentenyldiphosphate + all-trans-Hexaprenyl diphosphate → PPi + H+ + all-trans-Heptaprenyl diphosphate | cytosol | 2.5.1.-, 2.5.1.30 | (1256219_._3_._peg_._1098 or 1256219_._3_._peg_._2071 or 1256219_._3_._peg_._2072) and 1256219_._3_._peg_._2073 | -
rxn12008_c: rxn12008 | Isopentenyldiphosphate + all-trans-Heptaprenyl diphosphate → PPi + H+ + Farnesylfarnesylgeraniol | cytosol | 2.5.1.- | - | -
rxn06870_c: [Protein]-L-serine epimerase | Protein serine ⇌ [Protein]-D-serine | cytosol | 5.1.1.16 | 1256219_._3_._peg_._1564 | -
rxn05252_c: FACOAL170(ISO) | ATP + CoA + fa11 → PPi + AMP + fa11coa | cytosol | 6.2.1.3 | 1256219_._3_._peg_._1885 | -
rxn06728_c: CMP-N-acetylneuraminate:alpha-N-acetylneuraminyl-2,3-beta-D-galactoside alpha-2,8-N-acetylneuraminyltransferase | CMP-N-acetylneuraminate + alpha-N-Acetylneuraminyl-2,3-beta-D-galactosyl-R ⇌ CMP + H+ + alpha-N-Acetylneuraminyl-2,8-alpha-N-acetylneuraminyl-2,3-beta-D- galactosyl-R | cytosol | 2.4.99.8 | 1256219_._3_._peg_._1681 | -
rxn03002_c: S-Methyl-3-phospho-1-thio-D-glycerate phosphohydrolase | H2O + S-Methyl-3-phospho-1-thio-D-glycerate ⇌ Phosphate + H+ + S-Methyl-1-thio-D-glycerate | cytosol | 3.1.3.14 | 1256219_._3_._peg_._1997 | -
rxn10306_c: isohexadecanoyl-lipoteichoic acid synthesis (n=24), linked, glucose substituted | 24 UDP-glucose + Isohexadecanoyllipoteichoic acid (n=24), linked, unsubstituted ⇌ 24 UDP + Isohexadecanoyllipoteichoic acid (n=24), linked, glucose substituted | cytosol | 2.4.1.52 | 1256219_._3_._peg_._1375 or 1256219_._3_._peg_._1376 or 1256219_._3_._peg_._2253 or 1256219_._3_._peg_._2254 | -
rxn02391_c: Lysolecithin 2,3-acylmutase | 3-Lysolecithin ⇌ 2-Lysolecithin | cytosol | 5.4.1.1 | 1256219_._3_._peg_._1315 or 1256219_._3_._peg_._2480 | -
rxn05249_c: FACOAL150(ISO) | ATP + CoA + fa3 → PPi + AMP + fa3coa | cytosol | 6.2.1.3 | 1256219_._3_._peg_._1885 | -
rxn01241_c: Dihydrolipoamide:NAD+ oxidoreductase | NAD + Dihydrolipoamide ⇌ NADH + H+ + Lipoamide | cytosol | 1.8.1.4 | 1256219_._3_._peg_._254 or 1256219_._3_._peg_._857 | -
rxn01243_c: 2-oxoglutarate:[dihydrolipoyllysine-residue succinyltransferase]-lipoyllysine 2-oxidoreductase (decarboxylating, acceptor-succinylating) | 2-Oxoglutarate + H+ + Lipoamide ⇌ CO2 + S-Succinyldihydrolipoamide | cytosol | 1.2.4.2 | 1256219_._3_._peg_._730 | -
rxn08294_c: diacylglycerol kinase (n-C12:0) | ATP + 1,2-Diacyl-sn-glycerol didodecanoyl ⇌ ADP + 1,2-didodecanoyl-sn-glycerol 3-phosphate | cytosol | 2.7.1.107 | 1256219_._3_._peg_._623 | -
rxn08306_c: CDP-diacylglycerol synthetase (n-C12:0) | CTP + 1,2-didodecanoyl-sn-glycerol 3-phosphate ⇌ PPi + H+ + CDP-1,2-didodecanoylglycerol | cytosol | 2.7.7.41 | 1256219_._3_._peg_._1276 | -
rxn00608_c: 6-phospho-beta-D-glucosyl-(1->4)-D-glucose 6-phosphoglucohydrolase | H2O + cellobiose 6-phoshate → D-Glucose + D-glucose-6-phosphate | cytosol | 3.2.1.86 | (1256219_._3_._peg_._1619 or 1256219_._3_._peg_._1732 or 1256219_._3_._peg_._2184 or 1256219_._3_._peg_._2223 or 1256219_._3_._peg_._868) or (1256219_._3_._peg_._1619 or 1256219_._3_._peg_._1732 or 1256219_._3_._peg_._2184 or 1256219_._3_._peg_._2223 or 1256219_._3_._peg_._868) | -
rxn03409_c: Undecaprenyl-diphospho-N-acetylmuramoyl-(N-acetylglucosamine)- | ATP + NH3 + Undecaprenyl-diphospho-N-acetylmuramoyl--N-acetylglucosamine-L-ala-D-glu-meso-2-6-diaminopimeloyl-D-ala-D-ala → ADP + Phosphate + H+ + Undecaprenyl-diphospho-N-acetylmuramoyl-(N-acetylglucosamine)-L-alanyl-D-glutaminyl-meso-2,6-diaminopimeloyl-D-alanyl-D-alanine | cytosol | 6.3.1.2 | 1256219_._3_._peg_._1665 | -
rxn03931_c: rxn03931 | H2O + DKDI → H+ + DKH | cytosol | 3.7.1.- | 1256219_._3_._peg_._2540 | -
rxn03932_c: ATP:5-dehydro-2-deoxy-D-gluconate 6-phosphotransferase | ATP + DKH ⇌ ADP + H+ + DKHP | cytosol | - | 1256219_._3_._peg_._2541 and 1256219_._3_._peg_._2542 | -
rxn10052_c: adenylate kinase (Inorganic triphosphate) | AMP + Triphosphate ⇌ ADP + PPi | cytosol | - | 1256219_._3_._peg_._1915 | -
rxn04133_c: rxn04133 | H2O + 5-Hydroxyisourate → CO2 + H+ + Allantoin | cytosol | - | - | -
rxn05421_c: 8-methyl-nonanoyl-ACP:malonyl-[acyl-carrier-protein] C-acyltransferase (decarboxylating) | Malonyl-acyl-carrierprotein- + 8-methyl-nonanoyl-ACP → CO2 + ACP + 10-methyl-3-oxo-undecanoyl-ACP | cytosol | 2.3.1.0 | 1256219_._3_._peg_._603 and 1256219_._3_._peg_._609 | -
rxn09296_c: hydrogen peroxide reductase (thioredoxin) | H2O2 + trdrd → 2 H2O + trdox | cytosol | 1.11.1.- | Thioredoxin or Thioredoxin | -
rxn00950_c: Cystathionine L-homocysteine-lyase (deaminating) | H2O + Cystathionine → NH3 + Pyruvate + Homocysteine | cytosol | 4.4.1.8 | 1256219_._3_._peg_._1373 | -
rxn10255_c: isotetradecanoyl-Diacylglycerol kinase | ATP + 1,2-Diisotetradecanoyl-sn-glycerol ⇌ ADP + 1,2-diisotetradecanoyl-sn-glycerol 3-phosphate | cytosol | 2.7.1.107 | 1256219_._3_._peg_._623 | -
rxn10222_c: isotetradecanoyl-phosphatidate cytidylyltransferase | CTP + 1,2-diisotetradecanoyl-sn-glycerol 3-phosphate ⇌ PPi + H+ + CDP-1,2-diisotetradecanoylglycerol | cytosol | 2.7.7.41 | 1256219_._3_._peg_._1276 | -
rxn06517_c: S-Alkyl-L-cysteine S-oxide alkyl-sulfenate-lyase | S-Alkyl-L-cysteine S-oxide ⇌ Dehydroalanine + Alkyl sulfenate | cytosol | 4.4.1.4 | 1256219_._3_._peg_._1373 | -
rxn09448_c: fatty-acid--CoA ligase (octadecenoate) | ATP + CoA + octadecenoate → PPi + AMP + Octadecenoyl-CoA | cytosol | - | 1256219_._3_._peg_._1885 | -
rxn08295_c: diacylglycerol kinase (n-C14:0) | ATP + 1,2-Diacyl-sn-glycerol ditetradecanoyl ⇌ ADP + 1,2-ditetradecanoyl-sn-glycerol 3-phosphate | cytosol | 2.7.1.107 | 1256219_._3_._peg_._623 | -
rxn08307_c: CDP-diacylglycerol synthetase (n-C14:0) | CTP + 1,2-ditetradecanoyl-sn-glycerol 3-phosphate ⇌ PPi + H+ + CDP-1,2-ditetradecanoylglycerol | cytosol | 2.7.7.41 | 1256219_._3_._peg_._1276 | -
rxn00905_c: 2-dehydropantoate formaldehyde-lyase (3-methyl-2-oxobutanoate-forming) | 2-Dehydropantoate ⇌ Formaldehyde + 3-Methyl-2-oxobutanoate | cytosol | 2.1.2.11, 4.1.2.12 | 1256219_._3_._peg_._1392 or 1256219_._3_._peg_._1393 | -
rxn03618_c: formaldehyde:NAD+ oxidoreductase (mycothiol-formylating) | NAD + Formaldehyde + Mycothiol ⇌ NADH + H+ + S-Formylmycothiol | cytosol | 1.2.1.-, 1.2.1.66 | 1256219_._3_._peg_._2665 | -
rxn05425_c: 10-methyl-undecanoyl-ACP:malonyl-[acyl-carrier-protein] C-acyltransferase (decarboxylating) | Malonyl-acyl-carrierprotein- + 10-methyl-undecanoyl-ACP → CO2 + ACP + 12-methyl-3-oxo-tridecanoyl-ACP | cytosol | 2.3.1.0 | 1256219_._3_._peg_._603 and 1256219_._3_._peg_._609 | -
rxn11663_c: 4-(phosphonooxy)threonine:NAD oxidoreductase | NAD + 4-(Phosphonooxy)-threonine ⇌ NADH + CO2 + 3-Amino-2-oxopropyl phosphate | cytosol | 1.1.1.262 | 1256219_._3_._peg_._414 | -
rxn08298_c: diacylglycerol kinase (n-C16:1) | ATP + 1,2-Diacyl-sn-glycerol dihexadec-9-enoyl ⇌ ADP + 1,2-dihexadec-9-enoyl-sn-glycerol 3-phosphate | cytosol | 2.7.1.107 | 1256219_._3_._peg_._623 | -
rxn08310_c: CDP-diacylglycerol synthetase (n-C16:1) | CTP + 1,2-dihexadec-9-enoyl-sn-glycerol 3-phosphate ⇌ PPi + H+ + CDP-1,2-dihexadec-9-enoylglycerol | cytosol | 2.7.7.41 | 1256219_._3_._peg_._1276 | -
rxn12225_c: 2-octaprenylphenol hydroxylase | O2 + 2 2-Octaprenylphenol → 2 2-Octaprenyl-6-hydroxyphenol | cytosol | - | - | -
rxn08815_c: Lysophospholipase L1 (2-acylglycerophosphoglycerol, n-C18:0) (periplasm) | H+ + ocdca + Glycerophosphoglycerol → H2O + 1-Acyl-sn-glycero-3-phosphoglycerol octadecanoyl | cytosol | 3.1.1.5 | - | -
rxn09163_c: Phospholipase A2 (phosphatidylglycerol, n-C18:0) (periplasm) | H+ + ocdca + 1-Acyl-sn-glycero-3-phosphoglycerol octadecanoyl → H2O + Phosphatidylglycerol dioctadecanoyl | cytosol | 3.1.1.4 | - | -
rxn10336_c: stearoyl-cardiolipin synthase | 2 Phosphatidylglycerol dioctadecanoyl → Glycerol + Stearoylcardiolipin (B. subtilis) | cytosol | - | - | -
rxn10282_c: stearoyl-UDP-glucosyltransferase (monoglucosyl) | UDP-glucose + 1,2-Diacyl-sn-glycerol dioctadecanoyl → UDP + Monoglucosyl-1,2 distearoylglycerol | cytosol | - | - | -
rxn10273_c: stearoyl-UDP-glucosyltransferase (diglucosyl) | UDP-glucose + Monoglucosyl-1,2 distearoylglycerol → UDP + Diglucosyl-1,2 distearoylglycerol | cytosol | - | - | -
rxn10291_c: stearoyl-lipoteichoic acid synthesis (n=24), linked, unsubstituted | 24 CDPglycerol + Diglucosyl-1,2 distearoylglycerol → 24 CMP + 24 H+ + Stearoyllipoteichoic acid (n=24), linked, unsubstituted | cytosol | 2.7.8.12 | - | -
rxn10300_c: stearoyl-lipoteichoic acid synthesis (n=24), linked, glucose substituted | 24 UDP-glucose + Stearoyllipoteichoic acid (n=24), linked, unsubstituted ⇌ 24 UDP + Stearoyllipoteichoic acid (n=24), linked, glucose substituted | cytosol | 2.4.1.52 | 1256219_._3_._peg_._1375 or 1256219_._3_._peg_._1376 or 1256219_._3_._peg_._2253 or 1256219_._3_._peg_._2254 | -
rxn10318_c: stearoyl-lipoteichoic acid synthesis (n=24), unlinked, D-alanine substituted | 24 ATP + 24 D-Alanine + Stearoyllipoteichoic acid (n=24), linked, unsubstituted → 24 PPi + 24 AMP + 48 H+ + Stearoyllipoteichoic acid (n=24), linked, D-alanine substituted | cytosol | - | 1256219_._3_._peg_._1566 | -
rxn10309_c: stearoyl-lipoteichoic acid synthesis (n=24), linked, N-acetylglucosamine substituted | 24 UDP-N-acetylglucosamine + Stearoyllipoteichoic acid (n=24), linked, unsubstituted → 24 UDP + Stearoyllipoteichoic acid (n=24), linked, N-acetyl-D-glucosamine | cytosol | 2.7.8.- | - | -
rxn12224_c: 2-octaprenyl-6-methoxyphenol hydroxylase | O2 + 2-Octaprenyl-6-methoxyphenol → H2O + 2-Octaprenyl-6-methoxy-1,4-benzoquinone | cytosol | - | - | -
rxn10197_c: TECA4S | H2O + 30 UDP-glucose + 30 UDP-N-acetyl-D-galactosamine → 30 UDP + 30 H+ + 30 UMP + tcam | cytosol | - | - | -
rxn10284_c: anteisoheptadecanoyl-UDP-glucosyltransferase (monoglucosyl) | UDP-glucose + 1,2-Dianteisoheptadecanoyl-sn-glycerol → UDP + Monoglucosyl-1,2 dianteisoheptadecanoylglycerol | cytosol | - | - | -
rxn10275_c: anteisoheptadecanoyl-UDP-glucosyltransferase (diglucosyl) | UDP-glucose + Monoglucosyl-1,2 dianteisoheptadecanoylglycerol → UDP + Diglucosyl-1,2 dianteisoheptadecanoylglycerol | cytosol | - | - | -
rxn10293_c: anteisoheptadecanoyl-lipoteichoic acid synthesis (n=24), linked, unsubstituted | 24 CDPglycerol + Diglucosyl-1,2 dianteisoheptadecanoylglycerol → 24 CMP + 24 H+ + Anteisoheptadecanoyllipoteichoic acid (n=24), linked, unsubstituted | cytosol | 2.7.8.12 | - | -
rxn10302_c: anteisoheptadecanoyl-lipoteichoic acid synthesis (n=24), linked, glucose substituted | 24 UDP-glucose + Anteisoheptadecanoyllipoteichoic acid (n=24), linked, unsubstituted ⇌ 24 UDP + Anteisoheptadecanoyllipoteichoic acid (n=24), linked, glucose substituted | cytosol | 2.4.1.52 | 1256219_._3_._peg_._1375 or 1256219_._3_._peg_._1376 or 1256219_._3_._peg_._2253 or 1256219_._3_._peg_._2254 | -
rxn10320_c: anteisoheptadecanoyl-lipoteichoic acid synthesis (n=24), unlinked, D-alanine substituted | 24 ATP + 24 D-Alanine + Anteisoheptadecanoyllipoteichoic acid (n=24), linked, unsubstituted → 24 PPi + 24 AMP + 48 H+ + Anteisoheptadecanoyllipoteichoic acid (n=24), linked, D-alanine substituted | cytosol | - | 1256219_._3_._peg_._1566 | -
rxn10311_c: anteisoheptadecanoyl-lipoteichoic acid synthesis (n=24), linked, N-acetylglucosamine substituted | 24 UDP-N-acetylglucosamine + Anteisoheptadecanoyllipoteichoic acid (n=24), linked, unsubstituted → 24 UDP + Anteisoheptadecanoyllipoteichoic acid (n=24), linked, N-acetyl-D-glucosamine | cytosol | 2.7.8.- | - | -
rxn00137_c: Adenosine 3',5'-bisphosphate 3'-phosphohydrolase | H2O + Adenosine 3-5-bisphosphate → Phosphate + AMP | cytosol | 3.1.3.7 | - | -
rxn10283_c: isoheptadecanoyl-UDP-glucosyltransferase (monoglucosyl) | UDP-glucose + 1,2-Diisoheptadecanoyl-sn-glycerol → UDP + Monoglucosyl-1,2 diisoheptadecanoylglycerol | cytosol | - | - | -
rxn10274_c: isoheptadecanoyl-UDP-glucosyltransferase (diglucosyl) | UDP-glucose + Monoglucosyl-1,2 diisoheptadecanoylglycerol → UDP + Diglucosyl-1,2 diisoheptadecanoylglycerol | cytosol | - | - | -
rxn10292_c: isoheptadecanoyl-lipoteichoic acid synthesis (n=24), linked, unsubstituted | 24 CDPglycerol + Diglucosyl-1,2 diisoheptadecanoylglycerol → 24 CMP + 24 H+ + Isoheptadecanoyllipoteichoic acid (n=24), linked, unsubstituted | cytosol | 2.7.8.12 | - | -
rxn10301_c: isoheptadecanoyl-lipoteichoic acid synthesis (n=24), linked, glucose substituted | 24 UDP-glucose + Isoheptadecanoyllipoteichoic acid (n=24), linked, unsubstituted ⇌ 24 UDP + Isoheptadecanoyllipoteichoic acid (n=24), linked, glucose substituted | cytosol | 2.4.1.52 | 1256219_._3_._peg_._1375 or 1256219_._3_._peg_._1376 or 1256219_._3_._peg_._2253 or 1256219_._3_._peg_._2254 | -
rxn10319_c: isoheptadecanoyl-lipoteichoic acid synthesis (n=24), unlinked, D-alanine substituted | 24 ATP + 24 D-Alanine + Isoheptadecanoyllipoteichoic acid (n=24), linked, unsubstituted → 24 PPi + 24 AMP + 48 H+ + Isoheptadecanoyllipoteichoic acid (n=24), linked, D-alanine substituted | cytosol | - | 1256219_._3_._peg_._1566 | -
rxn10310_c: isoheptadecanoyl-lipoteichoic acid synthesis (n=24), linked, N-acetylglucosamine substituted | 24 UDP-N-acetylglucosamine + Isoheptadecanoyllipoteichoic acid (n=24), linked, unsubstituted → 24 UDP + Isoheptadecanoyllipoteichoic acid (n=24), linked, N-acetyl-D-glucosamine | cytosol | 2.7.8.- | - | -
rxn08843_c: Lysophospholipase L2 (2-acylglycerophosphoethanolamine, n-C18:0) | H+ + Glycerophosphoethanolamine + ocdca → H2O + 2-Acyl-sn-glycero-3-phosphoethanolamine (n-C18:0) | cytosol | 3.1.1.5 | - | -
rxn09135_c: Phospholipase A1 (phosphatidylethanolamine, n-C18:0) (periplasm) | H+ + ocdca + 2-Acyl-sn-glycero-3-phosphoethanolamine (n-C18:0) → H2O + phosphatidylethanolamine dioctadecanoyl | cytosol | 3.1.1.32 | - | -
rxn10192_c: CDP-glycerol:poly(glycerophosphate) glycerophosphotransferase | 45 CDPglycerol + N-Acetyl-beta-D-mannosaminyl-1,4-N-acetyl-D- glucosaminyldiphosphoundecaprenol → 45 CMP + 45 H+ + Prenol-45n teichoic acid | cytosol | 2.7.8.12 | - | -
rxn10193_c: Poly(glycerol-phosphate) alpha-glucosyltransferase | 45 UDP-glucose + Prenol-45n teichoic acid ⇌ 45 UDP + Prenol-45n teichoic acid-glucose substituted | cytosol | 2.4.1.52 | 1256219_._3_._peg_._1375 or 1256219_._3_._peg_._1376 or 1256219_._3_._peg_._2253 or 1256219_._3_._peg_._2254 | -
rxn10191_c: D-alanine-poly(phosphoribitol) ligase | 45 ATP + 45 D-Alanine + Prenol-45n teichoic acid → 45 PPi + 45 AMP + 90 H+ + Prenol-45n teichoic acid-alanine substituted | cytosol | 6.1.1.13 | 1256219_._3_._peg_._1566 and 1256219_._3_._peg_._1568 and 1256219_._3_._peg_._1569 | -
rxn11944_c: Methyltransferase | S-Adenosyl-L-methionine + Tetrahydropteroyltri-L-glutamate → S-Adenosyl-homocysteine + H+ + 5-Methyltetrahydropteroyltri-L-glutamate | cytosol | 2.1.1.- | 1256219_._3_._peg_._2488 | -
rxn13661_c: S-adenosylmethione:2-demthylmenaquinone methyltransferase (menaquinone 7) | S-Adenosyl-homocysteine + H+ + Menaquinone 7 → S-Adenosyl-L-methionine + 2dmmq7 | cytosol | - | - | -
rxn05267_c: 1,4-dihydroxy-2-naphthoate octaprenyltransferase | NADH + CO2 + PPi + H+ + 2dmmq7 → NAD + 1-4-Dihydroxy-2-naphthoate + all-trans-Heptaprenyl diphosphate | cytosol | - | - | -
rxn06672_c: biotin-carboxyl-carrier-protein:carbon-dioxide ligase (ADP-forming) | ATP + H2CO3 + Holo-[carboxylase] ⇌ ADP + Phosphate + H+ + Carboxybiotin-carboxyl-carrier protein | cytosol | 6.3.4.14 | 1256219_._3_._peg_._610 and 1256219_._3_._peg_._612 | -
rxn06673_c: Acetyl-CoA:carbon-dioxide ligase (ADP-forming) | Acetyl-CoA + Carboxybiotin-carboxyl-carrier protein → Malonyl-CoA + Holo-[carboxylase] | cytosol | 6.4.1.2 | 1256219_._3_._peg_._613 and 1256219_._3_._peg_._811 | -
rxn08615_c: glycogen synthase (ADPGlc) | ADPglucose + glycogen(n-1) ⇌ ADP + Glycogen | cytosol | 2.4.1.21 | 1256219_._3_._peg_._2166 | -
rxn05740_c: 1,4-alpha-glucan-branching enzyme | Phosphate + Glycogen ⇌ Glucose-1-phosphate + glycogen(n-1) | cytosol | - | 1256219_._3_._peg_._2165 | -